# Glycine, serine and threonine metabolism - Lysinibacillus sp. PLM2
KEGG pathway lyp00260
Organism: Lysinibacillus sp. PLM2 (Prokaryotes > Bacteria > Bacilli > Lysinibacillus)
The steps and any description are KEGG's general ones. This genome's genes are matched to them by orthology.
Class: Metabolism > Amino acid metabolism

Serine is derived from 3-phospho-D-glycerate, an intermediate of glycolysis, and glycine is derived from serine. Threonine is an essential amino acid, which animals cannot synthesize. In bacteria and plants, threonine is derived from aspartate.

Threonine biosynthesis, aspartate => homoserine => threonine (module M00018, complete in this genome):
Step 1: L-Aspartate => 4-Phospho-L-aspartate. ATP + L-Aspartate <=> ADP + 4-Phospho-L-aspartate (R00480, EC 2.7.2.4). Catalysed by aspartate kinase: MTP04_16540, dapG (MTP04_26410).
Step 2: 4-Phospho-L-aspartate => L-Aspartate 4-semialdehyde. L-Aspartate 4-semialdehyde + Orthophosphate + NADP+ <=> 4-Phospho-L-aspartate + NADPH + H+ (R02291, EC 1.2.1.11). Catalysed by aspartate-semialdehyde dehydrogenase: asd (MTP04_13290).
Step 3: L-Aspartate 4-semialdehyde <=> L-Homoserine. L-Homoserine + NAD+ <=> L-Aspartate 4-semialdehyde + NADH + H+ (R01773, EC 1.1.1.3). Catalysed by homoserine dehydrogenase: MTP04_02110, thrA (MTP04_21290). Alternatively: L-Homoserine + NADP+ <=> L-Aspartate 4-semialdehyde + NADPH + H+ (R01775, EC 1.1.1.3). Catalysed by homoserine dehydrogenase: MTP04_02110, thrA.
Step 4: L-Homoserine => O-Phospho-L-homoserine. ATP + L-Homoserine <=> ADP + O-Phospho-L-homoserine (R01771, EC 2.7.1.39). Catalysed by homoserine kinase: thrB (MTP04_35760).
Step 5: O-Phospho-L-homoserine => L-Threonine. O-Phospho-L-homoserine + H2O <=> L-Threonine + Orthophosphate (R01466, EC 4.2.3.1). Catalysed by threonine synthase: thrC (MTP04_35750).

Serine biosynthesis, glycerate-3P => serine (module M00020, complete in this genome):
Step 1: 3-Phospho-D-glycerate <=> 3-Phosphonooxypyruvate. 3-Phospho-D-glycerate + NAD+ <=> 3-Phosphonooxypyruvate + NADH + H+ (R01513, EC 1.1.1.95). Catalysed by D-3-phosphoglycerate dehydrogenase / 2-oxoglutarate reductase: MTP04_04830, MTP04_27710, serA (MTP04_30990).
Step 2: 3-Phosphonooxypyruvate <=> O-Phospho-L-serine. O-Phospho-L-serine + 2-Oxoglutarate <=> 3-Phosphonooxypyruvate + L-Glutamate (R04173, EC 2.6.1.52). Catalysed by phosphoserine aminotransferase: serC (MTP04_30940).
Step 3: O-Phospho-L-serine => L-Serine. O-Phospho-L-serine + H2O <=> L-Serine + Orthophosphate (R00582, EC 3.1.3.3). Catalysed by phosphoserine phosphatase: ysaA (MTP04_31010).

Glycine cleavage system (module M00621, complete in this genome):
Step 1: Glycine + Lipoylprotein <=> [Protein]-S8-aminomethyldihydrolipoyllysine + CO2 (R03425, EC 1.4.4.2). Catalysed by glycine cleavage system P protein (glycine dehydrogenase) subunit 1: gcvPA (MTP04_22140); glycine cleavage system P protein (glycine dehydrogenase) subunit 2: gcvPB (MTP04_22130).
Step 2: [Protein]-S8-aminomethyldihydrolipoyllysine + Tetrahydrofolate <=> Dihydrolipoylprotein + 5,10-Methylenetetrahydrofolate + Ammonia (R04125, EC 2.1.2.10). Catalysed by glycine cleavage system T protein (aminomethyltransferase): gcvT (MTP04_22150).
Step 3: Dihydrolipoylprotein => Lipoylprotein. Dihydrolipoylprotein + NAD+ <=> Lipoylprotein + NADH + H+ (R03815, EC 1.8.1.4). Catalysed by dihydrolipoyl dehydrogenase: pdhD (MTP04_11200), MTP04_21740.
Step 4: From the substrate of step 2: Glycine + Tetrahydrofolate => Ammonia + 5,10-Methylenetetrahydrofolate. Glycine + Tetrahydrofolate + NAD+ <=> 5,10-Methylenetetrahydrofolate + Ammonia + CO2 + NADH + H+ (R01221, EC 1.4.1.27). Catalysed by glycine cleavage system P protein (glycine dehydrogenase) subunit 1: gcvPA; glycine cleavage system P protein (glycine dehydrogenase) subunit 2: gcvPB; dihydrolipoyl dehydrogenase: pdhD, MTP04_21740; glycine cleavage system T protein (aminomethyltransferase): gcvT; glycine cleavage system H protein: gcvH (MTP04_28910).

Further reactions:
  Glycine <=> L-Serine. 5,10-Methylenetetrahydrofolate + Glycine + H2O <=> Tetrahydrofolate + L-Serine (R00945, EC 2.1.2.1). Catalysed by glycine hydroxymethyltransferase: glyA (MTP04_07460).
  L-Serine => Pyruvate. L-Serine <=> Pyruvate + Ammonia (R00220, EC 4.3.1.19). Catalysed by threonine dehydratase: ilvA (MTP04_06770), eutB (MTP04_21340), MTP04_23680.
  Ectoine => N(alpha)-Acetyl-L-2,4-diaminobutyrate. Ectoine + H2O <=> N(alpha)-Acetyl-L-2,4-diaminobutyrate (R09800, EC 3.5.4.44). Catalysed by ectoine hydrolase: MTP04_21330.
  L-Cystathionine <=> L-Cysteine. L-Cystathionine + H2O <=> L-Cysteine + Ammonia + 2-Oxobutanoate (R01001, EC 4.4.1.1). Catalysed by cystathionine gamma-lyase: mdeA (MTP04_32380).
  5-Hydroxyectoine <=> (2S,3S)-2-Acetamido-3-hydroxy-4-aminobutyrate. 5-Hydroxyectoine + H2O <=> (2S,3S)-2-Acetamido-3-hydroxy-4-aminobutyrate (R13638, EC 3.5.4.44). Catalysed by ectoine hydrolase: MTP04_21330.
  L-Threonine <=> Glycine. L-Threonine <=> Glycine + Acetaldehyde (R00751, EC 4.1.2.48). Catalysed by threonine aldolase: MTP04_25160.
  Glycine <=> L-2-Amino-3-oxobutanoic acid. Acetyl-CoA + Glycine <=> CoA + L-2-Amino-3-oxobutanoic acid (R00371, EC 2.3.1.29). Catalysed by glycine C-acetyltransferase: MTP04_06450.
  Glycine <=> L-Allothreonine. L-Allothreonine <=> Glycine + Acetaldehyde (R06171, EC 4.1.2.48). Catalysed by threonine aldolase: MTP04_25160.
  L-Threonine => 2-Oxobutanoate. L-Threonine <=> 2-Oxobutanoate + Ammonia (R00996, EC 4.3.1.19). Catalysed by threonine dehydratase: ilvA, eutB, MTP04_23680.
  D-Serine <=> Pyruvate. D-Serine <=> Pyruvate + Ammonia (R00221, EC 4.3.1.18). Catalysed by D-serine dehydratase: dsdA (MTP04_15770).
  L-Serine => L-Tryptophan. L-Serine + Indoleglycerol phosphate <=> L-Tryptophan + D-Glyceraldehyde 3-phosphate + H2O (R02722, EC 4.2.1.20). Catalysed by tryptophan synthase alpha chain: trpA (MTP04_06670); tryptophan synthase beta chain: trpB (MTP04_06680).
  D-Glycerate <=> Hydroxypyruvate. D-Glycerate + NAD+ <=> Hydroxypyruvate + NADH + H+ (R01388, EC 1.1.1.81). Catalysed by glyoxylate/hydroxypyruvate/2-ketogluconate reductase: MTP04_26430.
  D-Glycerate <=> Hydroxypyruvate. D-Glycerate + NADP+ <=> Hydroxypyruvate + NADPH + H+ (R01392, EC 1.1.1.79, 1.1.1.81). Catalysed by glyoxylate/hydroxypyruvate/2-ketogluconate reductase: MTP04_26430.
  D-Glycerate => 2-Phospho-D-glycerate. D-Glycerate + ATP <=> 2-Phospho-D-glycerate + ADP (R08572, EC 2.7.1.165). Catalysed by glycerate 2-kinase: glxK (MTP04_17550).
  2-Phospho-D-glycerate <=> 3-Phospho-D-glycerate (R01518, EC 5.4.2.12). Catalysed by 2,3-bisphosphoglycerate-independent phosphoglycerate mutase: gpmI (MTP04_30320).

Modules complete in this genome:
  Serine biosynthesis, glycerate-3P => serine (M00020)
  Threonine biosynthesis, aspartate => homoserine => threonine (M00018)
  Glycine cleavage system (M00621)
